A KEGG organism pathway
Organism: Thermoclostridium stercorarium subsp. stercorarium DSM 8532 (Prokaryotes > Bacteria > Clostridia > Thermoclostridium)
The steps and any description are KEGG's general ones. This genome's genes are matched to them by orthology.

Reaction sequence 1 (genes listed for only part of it)
1) IMP => Xanthosine 5'-phosphate. IMP + NAD+ + H2O <=> Xanthosine 5'-phosphate + NADH + H+ (R01130, EC 1.1.1.205). Catalysed by IMP dehydrogenase: guaB (Cst_c11450).
2) Xanthosine 5'-phosphate => GMP. ATP + Xanthosine 5'-phosphate + Ammonia <=> AMP + Diphosphate + GMP (R01230, EC 6.3.5.2). Catalysed by GMP synthase (glutamine-hydrolysing): guaA (Cst_c14460). Alternatively: ATP + Xanthosine 5'-phosphate + L-Glutamine + H2O <=> AMP + Diphosphate + GMP + L-Glutamate (R01231, EC 6.3.5.2). Catalysed by GMP synthase (glutamine-hydrolysing): guaA.
3) GMP <=> GDP. ATP + GMP <=> ADP + GDP (R00332, EC 2.7.4.8). Catalysed by guanylate kinase: gmk (Cst_c20230).
4) GDP <=> GTP. Reaction R00330. No gene is listed for this step.

Reaction sequence 2 (genes listed for only part of it)
1) UDP <=> dUDP. dUDP + Thioredoxin disulfide + H2O <=> Thioredoxin + UDP (R02018, EC 1.17.4.1). Catalysed by ribonucleoside-diphosphate reductase alpha chain: nrdZ (Cst_c27370).
2) dUDP <=> dUTP. Reaction R02331. No gene is listed for this step.
3) dUTP => dUMP. dUTP + H2O <=> dUMP + Diphosphate (R02100, EC 3.6.1.23). Catalysed by dUTP diphosphatase: dut (Cst_c26840).
4) dUMP => dTMP. dUMP + 5,10-Methylenetetrahydrofolate <=> Dihydrofolate + dTMP (R02101, EC 2.1.1.45). Catalysed by thymidylate synthase: thyA (Cst_c21140).
5) dTMP => dTDP. ATP + dTMP <=> ADP + dTDP (R02094, EC 2.7.4.9). Catalysed by dTMP kinase: tmk (Cst_c12360).
6) dTDP <=> dTTP. Reaction R02093. No gene is listed for this step.

Reaction sequence 3 (genes listed for only part of it)
1) IMP => N6-(1,2-Dicarboxyethyl)-AMP. GTP + IMP + L-Aspartate <=> GDP + Orthophosphate + N6-(1,2-Dicarboxyethyl)-AMP (R01135, EC 6.3.4.4). Catalysed by adenylosuccinate synthase: purA (Cst_c17860).
2) N6-(1,2-Dicarboxyethyl)-AMP => AMP. N6-(1,2-Dicarboxyethyl)-AMP <=> Fumarate + AMP (R01083, EC 4.3.2.2). Catalysed by adenylosuccinate lyase: purB (Cst_c13020).
3) AMP <=> ADP. ATP + AMP <=> 2 ADP (R00127, EC 2.7.4.3). Catalysed by adenylate kinase: adk (Cst_c26240).
4) ADP <=> ATP. Reaction R00331. No gene is listed for this step.

Reaction sequence 4 (genes listed for only part of it)
1) UMP <=> UDP. ATP + UMP <=> ADP + UDP (R00158, EC 2.7.4.22). Catalysed by uridylate kinase: pyrH (Cst_c13690).
2) UDP <=> UTP. Reaction R00156. No gene is listed for this step.
3) UTP => CTP. ATP + UTP + Ammonia <=> ADP + Orthophosphate + CTP (R00571, EC 6.3.4.2). Catalysed by CTP synthase: pyrG (Cst_c17760). Alternatively: ATP + UTP + L-Glutamine + H2O <=> ADP + Orthophosphate + CTP + L-Glutamate (R00573, EC 6.3.4.2). Catalysed by CTP synthase: pyrG.
4) CTP <=> CDP. Reaction R00570. No gene is listed for this step.

Further reactions
  ADP => dADP. dADP + Thioredoxin disulfide + H2O <=> Thioredoxin + ADP (R02017, EC 1.17.4.1). Catalysed by ribonucleoside-diphosphate reductase alpha chain: nrdZ.
  GDP => dGDP. dGDP + Thioredoxin disulfide + H2O <=> GDP + Thioredoxin (R02019, EC 1.17.4.1). Catalysed by ribonucleoside-diphosphate reductase alpha chain: nrdZ.
  CDP => dCDP. dCDP + Thioredoxin disulfide + H2O <=> Thioredoxin + CDP (R02024, EC 1.17.4.1). Catalysed by ribonucleoside-diphosphate reductase alpha chain: nrdZ.
  Adenosine => Inosine. Adenosine + H2O <=> Inosine + Ammonia (R01560, EC 3.5.4.4). Catalysed by purine-nucleoside/S-methyl-5'-thioadenosine phosphorylase / adenosine deaminase: ylmD (Cst_c20900).
  Inosine <=> Hypoxanthine. Inosine + Orthophosphate <=> Hypoxanthine + alpha-D-Ribose 1-phosphate (R01863, EC 2.4.2.1). Catalysed by purine-nucleoside phosphorylase: punA (Cst_c22020); purine-nucleoside/S-methyl-5'-thioadenosine phosphorylase / adenosine deaminase: ylmD.
  Guanosine <=> Guanine. Guanosine + Orthophosphate <=> Guanine + alpha-D-Ribose 1-phosphate (R02147, EC 2.4.2.1). Catalysed by purine-nucleoside phosphorylase: punA; purine-nucleoside/S-methyl-5'-thioadenosine phosphorylase / adenosine deaminase: ylmD.
  Adenine <=> AMP. AMP + Diphosphate <=> Adenine + 5-Phospho-alpha-D-ribose 1-diphosphate (R00190, EC 2.4.2.7). Catalysed by adenine phosphoribosyltransferase: Cst_c18650.
  Hypoxanthine => IMP. IMP + Diphosphate <=> Hypoxanthine + 5-Phospho-alpha-D-ribose 1-diphosphate (R01132, EC 2.4.2.8). Catalysed by hypoxanthine phosphoribosyltransferase: hpt (Cst_c27000).
  dGTP => Deoxyguanosine. dGTP + H2O <=> Deoxyguanosine + Triphosphate (R01856, EC 3.1.5.1). Catalysed by dGTPase: Cst_c13770.
  dGMP => Deoxyguanosine. dGMP + H2O <=> Deoxyguanosine + Orthophosphate (R01968, EC 3.1.3.89). Catalysed by 5'-deoxynucleotidase: Cst_c03730.
  Deoxyguanosine <=> Guanine. Deoxyguanosine + Orthophosphate <=> Guanine + 2-Deoxy-D-ribose 1-phosphate (R01969, EC 2.4.2.1). Catalysed by purine-nucleoside phosphorylase: punA.
  Guanine => GMP. GMP + Diphosphate <=> Guanine + 5-Phospho-alpha-D-ribose 1-diphosphate (R01229, EC 2.4.2.22, 2.4.2.8). Catalysed by hypoxanthine phosphoribosyltransferase: hpt; xanthine phosphoribosyltransferase: xpt (Cst_c15880).
  dGMP <=> dGDP. ATP + dGMP <=> ADP + dGDP (R02090, EC 2.7.4.8). Catalysed by guanylate kinase: gmk.
  Uracil => UMP. UMP + Diphosphate <=> Uracil + 5-Phospho-alpha-D-ribose 1-diphosphate (R00966, EC 2.4.2.9). Catalysed by uracil phosphoribosyltransferase: upp (Cst_c25630).
  UMP => Uridine. UMP + H2O <=> Uridine + Orthophosphate (R00963, EC 3.1.3.-). Catalysed by pyrimidine 5'-nucleotidase: Cst_c08990.
  Uridine => UMP. ATP + Uridine <=> ADP + UMP (R00964, EC 2.7.1.48). Catalysed by uridine kinase: Cst_c21120.
  Uridine => UMP. GTP + Uridine <=> GDP + UMP (R00968, EC 2.7.1.48). Catalysed by uridine kinase: Cst_c21120.
  Uridine <=> Uracil. Uridine + Orthophosphate <=> Uracil + alpha-D-Ribose 1-phosphate (R01876, EC 2.4.2.2). Catalysed by pyrimidine-nucleoside phosphorylase: pdp (Cst_c23670).
  CMP => Cytidine. CMP + H2O <=> Cytidine + Orthophosphate (R00511, EC 3.1.3.-). Catalysed by pyrimidine 5'-nucleotidase: Cst_c08990.
  Cytidine => CMP. ATP + Cytidine <=> ADP + CMP (R00513, EC 2.7.1.48). Catalysed by uridine kinase: Cst_c21120.
  CMP <=> CDP. ATP + CMP <=> ADP + CDP (R00512, EC 2.7.4.25). Catalysed by CMP/dCMP kinase: cmk (Cst_c15110).
  Cytidine => CMP. GTP + Cytidine <=> GDP + CMP (R00517, EC 2.7.1.48). Catalysed by uridine kinase: Cst_c21120.
  Cytidine => Uridine. Cytidine + H2O <=> Uridine + Ammonia (R01878, EC 3.5.4.5). Catalysed by cytidine deaminase: cdd (Cst_c20460).
  Cytidine <=> Cytosine. Cytidine + Orthophosphate <=> Cytosine + alpha-D-Ribose 1-phosphate (R02296, EC 2.4.2.2). Catalysed by pyrimidine-nucleoside phosphorylase: pdp.
  dCMP => dUMP. dCMP + H2O <=> dUMP + Ammonia (R01663, EC 3.5.4.12). Catalysed by dCMP deaminase: comEB (Cst_c25620).
  dUMP => dUDP. ATP + dUMP <=> ADP + dUDP (R02098, EC 2.7.4.9). Catalysed by dTMP kinase: tmk.
  dUMP => Deoxyuridine. dUMP + H2O <=> Deoxyuridine + Orthophosphate (R02102, EC 3.1.3.89, 3.1.3.-). Catalysed by 5'-deoxynucleotidase: Cst_c03730; pyrimidine 5'-nucleotidase: Cst_c08990.
  dCMP => Deoxycytidine. dCMP + H2O <=> Deoxycytidine + Orthophosphate (R01664, EC 3.1.3.89, 3.1.3.-). Catalysed by 5'-deoxynucleotidase: Cst_c03730; pyrimidine 5'-nucleotidase: Cst_c08990.
  dCMP <=> dCDP. ATP + dCMP <=> ADP + dCDP (R01665, EC 2.7.4.25). Catalysed by CMP/dCMP kinase: cmk.
  Deoxycytidine => Deoxyuridine. Deoxycytidine + H2O <=> Deoxyuridine + Ammonia (R02485, EC 3.5.4.5). Catalysed by cytidine deaminase: cdd.
  dCTP => dUTP. dCTP + H2O <=> dUTP + Ammonia (R02325, EC 3.5.4.13). Catalysed by dCTP deaminase: dcd (Cst_c00730).
  dTMP => Thymidine. dTMP + H2O <=> Thymidine + Orthophosphate (R01569, EC 3.1.3.89, 3.1.3.-). Catalysed by 5'-deoxynucleotidase: Cst_c03730; pyrimidine 5'-nucleotidase: Cst_c08990.
  Thymidine <=> Thymine. Thymidine + Orthophosphate <=> Thymine + 2-Deoxy-D-ribose 1-phosphate (R01570, EC 2.4.2.2). Catalysed by pyrimidine-nucleoside phosphorylase: pdp.
  dTTP => dTMP. dTTP + H2O <=> dTMP + Diphosphate (R11323, EC 3.6.1.9, 3.6.1.-). Catalysed by nucleoside triphosphate diphosphatase: Cst_c02570; nucleoside triphosphate pyrophosphatase: Cst_c03300.
  Adenosine <=> Adenine. Adenosine + Orthophosphate <=> Adenine + alpha-D-Ribose 1-phosphate (R01561, EC 2.4.2.1). Catalysed by purine-nucleoside phosphorylase: punA; purine-nucleoside/S-methyl-5'-thioadenosine phosphorylase / adenosine deaminase: ylmD.
  Xanthine => Xanthosine 5'-phosphate. Xanthosine 5'-phosphate + Diphosphate <=> Xanthine + 5-Phospho-alpha-D-ribose 1-diphosphate (R02142, EC 2.4.2.22, 2.4.2.8). Catalysed by hypoxanthine phosphoribosyltransferase: hpt; xanthine phosphoribosyltransferase: xpt.
  Xanthosine <=> Xanthine. Xanthosine + Orthophosphate <=> Xanthine + alpha-D-Ribose 1-phosphate (R02297, EC 2.4.2.1). Catalysed by purine-nucleoside phosphorylase: punA.
  ATP => AMP. ATP + H2O <=> AMP + Diphosphate (R00087, EC 3.6.1.9). Catalysed by nucleoside triphosphate diphosphatase: Cst_c02570.
  ATP => dATP. ATP + Formate <=> dATP + CO2 + H2O (R11634, EC 1.1.98.6). Catalysed by ribonucleoside-triphosphate reductase (formate): nrdD (Cst_c00710).
  GTP => GMP. GTP + H2O <=> GMP + Diphosphate (R00426, EC 3.6.1.9). Catalysed by nucleoside triphosphate diphosphatase: Cst_c02570.
  GTP => dGTP. GTP + Formate <=> dGTP + CO2 + H2O (R11633, EC 1.1.98.6). Catalysed by ribonucleoside-triphosphate reductase (formate): nrdD.
  UTP => UMP. UTP + H2O <=> UMP + Diphosphate (R00662, EC 3.6.1.9, 3.6.1.-). Catalysed by nucleoside triphosphate diphosphatase: Cst_c02570; nucleoside triphosphate pyrophosphatase: Cst_c03300.
  UTP => dUTP. UTP + Formate <=> dUTP + CO2 + H2O (R11635, EC 1.1.98.6). Catalysed by ribonucleoside-triphosphate reductase (formate): nrdD.
  CTP => CMP. CTP + H2O <=> CMP + Diphosphate (R00515, EC 3.6.1.9, 3.6.1.-). Catalysed by nucleoside triphosphate diphosphatase: Cst_c02570; nucleoside triphosphate pyrophosphatase: Cst_c03300.
  CTP => dCTP. CTP + Formate <=> dCTP + CO2 + H2O (R11636, EC 1.1.98.6). Catalysed by ribonucleoside-triphosphate reductase (formate): nrdD.
  XTP => Xanthosine 5'-phosphate. XTP + H2O <=> Xanthosine 5'-phosphate + Diphosphate (R02720, EC 3.6.1.66). Catalysed by XTP/dITP diphosphohydrolase: Cst_c13420.
  dITP => 2'-Deoxyinosine 5'-phosphate. dITP + H2O <=> 2'-Deoxyinosine 5'-phosphate + Diphosphate (R03531, EC 3.6.1.66). Catalysed by XTP/dITP diphosphohydrolase: Cst_c13420.
  2'-Deoxyinosine 5'-phosphate => Deoxyinosine. 2'-Deoxyinosine 5'-phosphate + H2O <=> Deoxyinosine + Orthophosphate (R12958, EC 3.1.3.89). Catalysed by 5'-deoxynucleotidase: Cst_c03730.
  Deoxyinosine <=> Hypoxanthine. Deoxyinosine + Orthophosphate <=> Hypoxanthine + 2-Deoxy-D-ribose 1-phosphate (R02748, EC 2.4.2.1). Catalysed by purine-nucleoside phosphorylase: punA.
  dAMP <=> dADP. ATP + dAMP <=> ADP + dADP (R01547, EC 2.7.4.3). Catalysed by adenylate kinase: adk.
  dAMP => Deoxyadenosine. dAMP + H2O <=> Deoxyadenosine + Orthophosphate (R02088, EC 3.1.3.89). Catalysed by 5'-deoxynucleotidase: Cst_c03730.
  Deoxyadenosine <=> Adenine. Deoxyadenosine + Orthophosphate <=> Adenine + 2-Deoxy-D-ribose 1-phosphate (R02557, EC 2.4.2.1). Catalysed by purine-nucleoside phosphorylase: punA.

This pathway is Nucleotide metabolism - Thermoclostridium stercorarium subsp. stercorarium DSM 8532.
KEGG pathway css01232
Class: Pathway map
